Pyruvate metabolism in Mycobacterium tuberculosis H37Rv
Subsystem of iEK1008 (mtefagh/sparseQFCA.jl), a genome-scale metabolic model of Mycobacterium tuberculosis H37Rv. It holds 10 reactions and 45 genes.
The model file names no subsystems; reactions are grouped by the subsystem or pathway that their identifiers have in BiGG, VMH, KEGG or MetaCyc, so a group may be only a fragment of its pathway.

1. GLYCS_I
   H2O + Methylglyoxal -> H+ + L-Lactate  (compartment)
   Genes: cadI [Rv2641] and Rv0911

2. Alcohol dehydrogenase (L-lactaldehyde), EC 1.1.1.21, 1.1.1.6, 1.1.1.78
   53.923 3-Methyl-2-oxobutanoate + 7.28962 ADP C10H12N5O10P2 + 0.653548 2-Oxoglutarate + 54.5765 L-Alanine + 2.22045e-16 CO2 + 2.65382e-19 DUDP C9H11N2O11P2 + 4.7125 Iron (Fe3+) + 12.0019 D-Glucose 1-phosphate + 7.62908 GDP C10H12N5O11P2 + 12.0019 D-Glucose + 20.1397 H2O + 148.593 H+ + L-Lactate + 1.89188 NADP+ + 4.44089e-16 Ammonium + 7.69901e+06 Diphosphate + 1.13687e-13 Pseudouridine 5 phosphate C9H11N2O9P + 1 Alpha-D-Ribose 5-phosphate + 1.89188 Reduced thioredoxin + 2.50729e-19 Alpha,alpha'-Trehalose 6-phosphate + 25.697 L-Tryptophan + 148.593 L-Tyrosine + 7.69889e+06 Undecaprenyl diphosphate + 2.01495e-17 UDP C9H11N2O12P2 + 1737.56 UDPgalactose + 8.62908 UMP C9H11N2O9P + 0.155272 Uroporphyrinogen III + 1.67599e-16 Urea CH4N2O + 1.25546e-46 L-Valine + 0.63366 Xanthosine 5'-phosphate + 2.57712 D-Xylulose 5-phosphate -> 3.47876e-16 1,4-alpha-D-glucan + 7.28962 ATP C10H12N5O13P3 + 7.69888e+06 (E,E,E,E,E,E,E,Z,Z) Decaprenyl diphosphate + 2.65382e-19 DUMP C9H11N2O8P + 4.7125 Iron (Fe3+) + 16.2828 Farnesyl diphosphate + 2.50729e-19 D-Glucose 6-phosphate + 0.653548 L-Glutamate + 7.62908 GTP C10H12N5O14P3 + 139.279 H+ + 0.155272 Hydroxymethylbilane + 25.697 Indole + 7.69901e+06 Isopentenyl diphosphate + 0.00235625 Mycobactin S + 0.00235625 Mycobactin T + Methylglyoxal + 1.89188 NADPH + 7.28937 Phosphate + 1.63366 5-Phospho-alpha-D-ribose 1-diphosphate + 54.5765 Pyruvate + 1 D-Ribulose 5-phosphate + 25.697 L-Serine + 1.89188 Oxidized thioredoxin + 12.0019 Trehalose + 148.593 L-Tyrosine + 1737.56 UDPglucose + 1 Uracil + 3.89643e-16 Urea CH4N2O + 7.62908 Uridine + 53.923 L-Valine + 0.63366 Xanthine + 2.57712 D-Xylulose  (compartment)
   Genes: Rv2298 and rpiB [Rv2465c] and trxB2 [Rv3913] and otsA [Rv3490] and Rv3401 and treZ [Rv1562c] and treY [Rv1563c] and treX [Rv1564c] and trpB [Rv1612] and trpA [Rv1613] and Rv2361c and galE1 [Rv3634c] and cmk [Rv1712] and pyrH [Rv2883c] and hemD [Rv0511] and upp [Rv3309c] and ureA [Rv1848] and ureB [Rv1849] and ureC [Rv1850] and ureF [Rv1851] and ureG [Rv1852] and ureD [Rv1853] and ilvE [Rv2210c] and irtA [Rv1348] and irtB [Rv1349] and viuB [Rv2895c] and aspB [Rv3565] and hpt [Rv3624c] and xylB [Rv0729] and Rv3300c

3. Alcohol dehydrogenase  reverse rxn  acetaldehyde   ethanol, EC 1.1.1.1, 1.1.1.71
   2.15582e-15 1,4-alpha-D-glucan + 0.335113 3-Methyl-2-oxobutanoate + Acetaldehyde + 15.0971 ATP C10H12N5O13P3 + 1789.65 (E,E,E,E,E,E,E,Z,Z) Decaprenyl diphosphate + 9.98678e-20 DUMP C9H11N2O8P + 1 Iron (Fe3+) + 178.971 Farnesyl diphosphate + 2.50729e-19 D-Glucose 6-phosphate + 0.425516 L-Glutamate + 1.92636 GTP C10H12N5O14P3 + 135.16 H+ + 0.52945 Hydroxymethylbilane + 1.81899e-12 Indole + 3221.42 Isopentenyl diphosphate + 0.0005 Mycobactin S + 0.0005 Mycobactin T + NADH + 3.81473e-12 NADPH + 3.66146 Phosphate + 0.534338 5-Phospho-alpha-D-ribose 1-diphosphate + 0.0904025 Pyruvate + 3.96725 Alpha-D-Ribose 5-phosphate + 0.613069 D-Ribulose 5-phosphate + 1.81899e-12 L-Serine + 3.81473e-12 Oxidized thioredoxin + 4.66146 Trehalose + 148.593 L-Tyrosine + 5.48542e-13 UDPglucose + 5.11465 Uracil + 0.754445 Urea CH4N2O + 4.7819e-17 Urea CH4N2O + 1.92636 Uridine + 1.10845e-12 Xanthine + 13.0151 D-Xylulose <-> 15.0971 ADP C10H12N5O10P2 + 0.425516 2-Oxoglutarate + 0.0904025 L-Alanine + 0.754445 CO2 + 9.98678e-20 DUDP C9H11N2O11P2 + 1 Iron (Fe3+) + 4.66146 D-Glucose 1-phosphate + 1.92636 GDP C10H12N5O11P2 + 4.66146 D-Glucose + 3.35532 H2O + 147.593 H+ + NAD+ + 3.81473e-12 NADP+ + 1.50889 Ammonium + 3221.95 Diphosphate + 4.58031 Pseudouridine 5 phosphate C9H11N2O9P + 3.81473e-12 Reduced thioredoxin + 2.50729e-19 Alpha,alpha'-Trehalose 6-phosphate + 1.81899e-12 L-Tryptophan + 148.593 L-Tyrosine + 1968.62 Undecaprenyl diphosphate + 1.08201 UDP C9H11N2O12P2 + 5.48542e-13 UDPgalactose + 1.37869 UMP C9H11N2O9P + 0.52945 Uroporphyrinogen III + 0.335113 L-Valine + 7.02883e-47 L-Valine + 1.10845e-12 Xanthosine 5'-phosphate + 13.0151 D-Xylulose 5-phosphate  (compartment)
   Genes: adhD [Rv3086] and rpiB [Rv2465c] and trxB2 [Rv3913] and otsA [Rv3490] and Rv3401 and treZ [Rv1562c] and treY [Rv1563c] and treX [Rv1564c] and trpB [Rv1612] and trpA [Rv1613] and Rv2361c and galE1 [Rv3634c] and cmk [Rv1712] and pyrH [Rv2883c] and hemD [Rv0511] and upp [Rv3309c] and ureA [Rv1848] and ureB [Rv1849] and ureC [Rv1850] and ureF [Rv1851] and ureG [Rv1852] and ureD [Rv1853] and ilvE [Rv2210c] and irtA [Rv1348] and irtB [Rv1349] and viuB [Rv2895c] and aspB [Rv3565] and hpt [Rv3624c] and xylB [Rv0729] and Rv3300c

4. Acetaldehyde dehydrogenase (acetylating), EC 1.2.1.10
   6.53773e-19 1,4-alpha-D-glucan + 3-Dehydroquinate + 2.61556 3-Methyl-2-oxobutanoate + Acetaldehyde + 1.95657 Acetyl-CoA + 18.7535 ATP C10H12N5O13P3 + 5710.76 (E,E,E,E,E,E,E,Z,Z) Decaprenyl diphosphate + 1.82387e-18 DUMP C9H11N2O8P + D-Erythrose 4-phosphate + 17.1375 Iron (Fe3+) + 293.534 Farnesyl diphosphate + 5.68112e-20 D-Glucose 6-phosphate + 0.0361023 L-Glutamate + 1.65577 GTP C10H12N5O14P3 + 4.87805 H+ + 0.0358179 Hydroxymethylbilane + 7.4 Hypoxanthine + 26.6649 Indole + 8059.03 Isopentenyl diphosphate + 0.00856875 Mycobactin S + 0.00856875 Mycobactin T + NAD+ + 1.77712 NADPH + 2 Phosphoenolpyruvate + 36.5354 5-Phospho-alpha-D-ribose 1-diphosphate + 0.377113 Pyruvate + 7.4 Alpha-D-Ribose 1-phosphate + 8.16088 Alpha-D-Ribose 5-phosphate + 5.55112e-16 D-Ribulose 5-phosphate + 26.6649 L-Serine + Shikimate 5-phosphate + 0.777124 Oxidized thioredoxin + 27.3114 Trehalose + 7.8804 L-Tyrosine + 52.1763 UDPglucose + 8.16088 Uracil + 1.22444 Urea CH4N2O + 3.08549e-15 Urea CH4N2O + 1.65577 Uridine + 0.341011 L-Valine + 36.5354 Xanthine + 1.616 D-Xylulose -> 2-Dehydro-3-deoxy-D-arabino-heptonate 7-phosphate + 2.95657 3-Carboxy-3-hydroxy-4-methylpentanoate + 18.7535 ADP C10H12N5O10P2 + 0.0361023 2-Oxoglutarate + 0.377113 L-Alanine + Chorismate + 1.22444 CO2 + 1.95657 CoA + 1.82387e-18 DUDP C9H11N2O11P2 + 17.1375 Iron (Fe3+) + 27.3114 D-Glucose 1-phosphate + 1.65577 GDP C10H12N5O11P2 + 27.3114 D-Glucose + 13.5431 H2O + 7.8804 H+ + 7.4 Inosine + NADH + 1.77712 NADP+ + 2.44888 Ammonium + 0.226105 Phosphate + 8095.56 Diphosphate + 8.16088 Pseudouridine 5 phosphate C9H11N2O9P + skm + 0.777124 Reduced thioredoxin + 5.68112e-20 Alpha,alpha'-Trehalose 6-phosphate + 26.6649 L-Tryptophan + 7.8804 L-Tyrosine + 6004.29 Undecaprenyl diphosphate + 2.96453e-16 UDP C9H11N2O12P2 + 52.1763 UDPgalactose + 1.65577 UMP C9H11N2O9P + 0.0358179 Uroporphyrinogen III + 8.95699e-48 L-Valine + 36.5354 Xanthosine 5'-phosphate + 1.616 D-Xylulose 5-phosphate  (compartment)
   Genes: hsaG [Rv3535c] and aroF [Rv2540c] and aroG [Rv2178c] and aroD [Rv2537c] and leuA [Rv3710] and aroA [Rv3227] and deoD [Rv3307] and rpiB [Rv2465c] and aroE [Rv2552c] and trxB2 [Rv3913] and otsA [Rv3490] and Rv3401 and treZ [Rv1562c] and treY [Rv1563c] and treX [Rv1564c] and trpB [Rv1612] and trpA [Rv1613] and Rv2361c and galE1 [Rv3634c] and cmk [Rv1712] and pyrH [Rv2883c] and hemD [Rv0511] and upp [Rv3309c] and ureA [Rv1848] and ureB [Rv1849] and ureC [Rv1850] and ureF [Rv1851] and ureG [Rv1852] and ureD [Rv1853] and ilvE [Rv2210c] and irtA [Rv1348] and irtB [Rv1349] and viuB [Rv2895c] and aspB [Rv3565] and hpt [Rv3624c] and xylB [Rv0729] and Rv3300c

5. Acetyl-CoA synthetase, EC 6.2.1.1
   7.07176e-18 1,4-alpha-D-glucan + 17.1155 3-Methyl-2-oxobutanoate + Acetate + 23.8872 ATP C10H12N5O13P3 + CoA + 6196.9 (E,E,E,E,E,E,E,Z,Z) Decaprenyl diphosphate + 6.98592e-20 DUMP C9H11N2O8P + 4.8875 Iron (Fe3+) + 94.6003 Farnesyl diphosphate + 2.05585e-20 D-Glucose 6-phosphate + 17.3086 L-Glutamate + 1.09187 GTP C10H12N5O14P3 + 0.814496 Hydroxymethylbilane + Hypoxanthine + 128.778 Indole + 6953.7 Isopentenyl diphosphate + 0.00244375 Mycobactin S + 0.00244375 Mycobactin T + 3.63798e-12 NADPH + 12.3305 Phosphate + 21.3418 5-Phospho-alpha-D-ribose 1-diphosphate + 0.193064 Pyruvate + Alpha-D-Ribose 1-phosphate + 7.55128 Alpha-D-Ribose 5-phosphate + 1.02093e-15 D-Ribulose 5-phosphate + 128.778 L-Serine + 3.63798e-12 Oxidized thioredoxin + 18.218 Trehalose + 6.1617 L-Tyrosine + 150.993 UDPglucose + 8.05128 Uracil + 0.920354 Urea CH4N2O + 4.63467e-16 Urea CH4N2O + 1.09187 Uridine + 20.8418 Xanthine + 17.9997 D-Xylulose -> Acetyl-CoA + 22.8872 ADP C10H12N5O10P2 + 17.3086 2-Oxoglutarate + 0.193064 L-Alanine + AMP C10H12N5O7P + 0.920354 CO2 + 6.98592e-20 DUDP C9H11N2O11P2 + 4.8875 Iron (Fe3+) + 18.218 D-Glucose 1-phosphate + 1.09187 GDP C10H12N5O11P2 + 18.218 D-Glucose + 131.336 H2O + 11.0891 H+ + 6.1617 H+ + Inosine + 3.63798e-12 NADP+ + 1.84071 Ammonium + 6976.05 Diphosphate + 7.55128 Pseudouridine 5 phosphate C9H11N2O9P + 3.63798e-12 Reduced thioredoxin + 2.05585e-20 Alpha,alpha'-Trehalose 6-phosphate + 128.778 L-Tryptophan + 6.1617 L-Tyrosine + 6291.5 Undecaprenyl diphosphate + 7.50592e-17 UDP C9H11N2O12P2 + 150.993 UDPgalactose + 1.59187 UMP C9H11N2O9P + 0.814496 Uroporphyrinogen III + 17.1155 L-Valine + 1.79344e-46 L-Valine + 20.8418 Xanthosine 5'-phosphate + 17.9997 D-Xylulose 5-phosphate  (compartment)
   Genes: acs [Rv3667] and deoD [Rv3307] and rpiB [Rv2465c] and trxB2 [Rv3913] and otsA [Rv3490] and Rv3401 and treZ [Rv1562c] and treY [Rv1563c] and treX [Rv1564c] and trpB [Rv1612] and trpA [Rv1613] and Rv2361c and galE1 [Rv3634c] and cmk [Rv1712] and pyrH [Rv2883c] and hemD [Rv0511] and upp [Rv3309c] and ureA [Rv1848] and ureB [Rv1849] and ureC [Rv1850] and ureF [Rv1851] and ureG [Rv1852] and ureD [Rv1853] and ilvE [Rv2210c] and irtA [Rv1348] and irtB [Rv1349] and viuB [Rv2895c] and aspB [Rv3565] and hpt [Rv3624c] and xylB [Rv0729] and Rv3300c

6. Phosphotransacetylase, EC 2.3.1.8
   Acetyl-CoA + Phosphate -> Acetyl phosphate + CoA  (compartment)
   Genes: pta [Rv0408]

7. Pyruvate formate lyase, EC 2.3.1.54
   CoA + Pyruvate -> Acetyl-CoA + Formate  (compartment)

8. Pyruvate decarboxylase, EC 4.1.1.1
   H+ + Pyruvate -> Acetaldehyde + CO2  (compartment)
   Genes: pdc [Rv0853c]

9. L LACD
   2 Ferricytochrome c C42H52FeN8O6S2 + L-Lactate -> 2 Ferrocytochrome c C42H53FeN8O6S2 + Pyruvate  (compartment)
   Genes: lldD2 [Rv1872c]

10. LO, EC 1.13.12.4
   L-Lactate + O2 -> Acetate + CO2 + H2O  (compartment)

Genes: cadI, Rv0911, Rv2298, rpiB, trxB2, otsA, Rv3401, treZ, treY, treX, trpB, trpA, Rv2361c, galE1, cmk, pyrH, hemD, upp, ureA, ureB, ureC, ureF, ureG, ureD, ilvE, irtA, irtB, viuB, aspB, hpt, xylB, Rv3300c, adhD, lldD2, pta, acs, deoD, pdc, hsaG, aroF, aroG, aroD, leuA, aroA, aroE